A KEGG organism pathway
Organism: Streptomyces violascens (Prokaryotes > Bacteria > Actinomycetota > Streptomyces) (part 2 of 2)
The steps and any description are KEGG's general ones. This genome's genes are matched to them by orthology.

Further reactions
- L-Glutamate <=> 4-Aminobutanoate. L-Glutamate <=> 4-Aminobutanoate + CO2 (R00261, EC 4.1.1.15). Catalysed by glutamate decarboxylase: HWN34_01605, HWN34_23260.
- 4-Aminobutanoate <=> Succinate semialdehyde. 4-Aminobutanoate + 2-Oxoglutarate <=> Succinate semialdehyde + L-Glutamate (R01648, EC 2.6.1.19). Catalysed by 4-aminobutyrate aminotransferase / (S)-3-amino-2-methylpropionate transaminase / 5-aminovalerate transaminase: gabT.
- L-Glutamate <=> L-Glutamyl-tRNA(Glu). tRNA(Glu) + L-Glutamate + ATP <=> L-Glutamyl-tRNA(Glu) + Diphosphate + AMP (R05578, EC 6.1.1.17). Catalysed by glutamyl-tRNA synthetase: HWN34_07005.
- L-Glutamyl-tRNA(Glu) <=> (S)-4-Amino-5-oxopentanoate. L-Glutamyl-tRNA(Glu) + NADPH + H+ <=> (S)-4-Amino-5-oxopentanoate + tRNA(Glu) + NADP+ (R04109, EC 1.2.1.70). Catalysed by glutamyl-tRNA reductase: HWN34_17980.
- (S)-4-Amino-5-oxopentanoate <=> 5-Aminolevulinate. 5-Aminolevulinate <=> (S)-4-Amino-5-oxopentanoate (R02272, EC 5.4.3.8). Catalysed by glutamate-1-semialdehyde 2,1-aminomutase: hemL (HWN34_18110).
- 5-Aminolevulinate <=> Porphobilinogen. 2 5-Aminolevulinate <=> Porphobilinogen + 2 H2O (R00036, EC 4.2.1.24). Catalysed by porphobilinogen synthase: hemB (HWN34_17995).
- Porphobilinogen <=> Hydroxymethylbilane. 4 Porphobilinogen + H2O <=> Hydroxymethylbilane + 4 Ammonia (R00084, EC 2.5.1.61). Catalysed by hydroxymethylbilane synthase: hemC (HWN34_17985).
- Hydroxymethylbilane <=> Uroporphyrinogen III. Hydroxymethylbilane <=> Uroporphyrinogen III + H2O (R03165, EC 4.2.1.75). Catalysed by uroporphyrinogen-III synthase: HWN34_09910, HWN34_29070; uroporphyrinogen III methyltransferase / synthase: HWN34_17990.
- Uroporphyrinogen III <=> Precorrin 2. 2 S-Adenosyl-L-methionine + Uroporphyrinogen III <=> 2 S-Adenosyl-L-homocysteine + Precorrin 2 (R03194, EC 2.1.1.107). Catalysed by uroporphyrin-III C-methyltransferase / precorrin-2 dehydrogenase / sirohydrochlorin ferrochelatase: cobA (HWN34_26740); uroporphyrinogen III methyltransferase / synthase: HWN34_17990.
- Precorrin 2 <=> Sirohydrochlorin. Precorrin 2 + NAD+ <=> Sirohydrochlorin + NADH + H+ (R03947, EC 1.3.1.76). Catalysed by uroporphyrin-III C-methyltransferase / precorrin-2 dehydrogenase / sirohydrochlorin ferrochelatase: cobA.
- Isocitrate <=> Glyoxylate. Isocitrate <=> Succinate + Glyoxylate (R00479, EC 4.1.3.1). Catalysed by isocitrate/methylisocitrate lyase: aceA (HWN34_16175).
- 3-Phospho-D-glycerate <=> 3-Phosphonooxypyruvate. 3-Phospho-D-glycerate + NAD+ <=> 3-Phosphonooxypyruvate + NADH + H+ (R01513, EC 1.1.1.95). Catalysed by D-3-phosphoglycerate dehydrogenase / 2-oxoglutarate reductase: HWN34_07260.
- D-Fructose 6-phosphate <=> D-Erythrose 4-phosphate. D-Fructose 6-phosphate + Orthophosphate <=> Acetyl phosphate + D-Erythrose 4-phosphate + H2O (R00761, EC 4.1.2.22). Catalysed by xylulose-5-phosphate/fructose-6-phosphate phosphoketolase: HWN34_04820.
- D-Fructose 6-phosphate <=> D-Fructose 1,6-bisphosphate. Diphosphate + D-Fructose 6-phosphate <=> Orthophosphate + D-Fructose 1,6-bisphosphate (R00764, EC 2.7.1.90). Catalysed by ATP-dependent phosphofructokinase / diphosphate-dependent phosphofructokinase: HWN34_07715, HWN34_28210.
- D-Ribose 5-phosphate <=> 5-Phospho-alpha-D-ribose 1-diphosphate. ATP + D-Ribose 5-phosphate <=> AMP + 5-Phospho-alpha-D-ribose 1-diphosphate (R01049, EC 2.7.6.1). Catalysed by ribose-phosphate pyrophosphokinase: HWN34_10995.
- Hydrogen sulfide + O-Acetyl-L-serine <=> Acetate + L-Cysteine. O-Acetyl-L-serine + Hydrogen sulfide <=> L-Cysteine + Acetate (R00897, EC 2.5.1.47). Catalysed by cysteine synthase: HWN34_01360.
- L-Serine <=> 5,10-Methylenetetrahydromethanopterin. L-Serine + 5,6,7,8-Tetrahydromethanopterin <=> 5,10-Methylenetetrahydromethanopterin + Glycine + H2O (R09099, EC 2.1.2.1). Catalysed by glycine hydroxymethyltransferase: HWN34_07480.
- 2-Phospho-D-glycerate <=> 3-Phospho-D-glycerate (R01518, EC 5.4.2.11). Catalysed by 2,3-bisphosphoglycerate-dependent phosphoglycerate mutase: HWN34_17250; 2,3-bisphosphoglycerate-dependent phosphoglycerate mutase: HWN34_10915.
- alpha-D-Glucose 6-phosphate <=> beta-D-Fructose 6-phosphate (R02740, EC 5.3.1.9). Catalysed by glucose-6-phosphate isomerase: pgi.
- Homogentisate <=> 4-Maleylacetoacetate. Homogentisate + Oxygen <=> 4-Maleylacetoacetate (R02519, EC 1.13.11.5). Catalysed by homogentisate 1,2-dioxygenase: HWN34_00415, HWN34_25820.
- Maleylpyruvate <=> 3-Fumarylpyruvate (R03868, EC 5.2.1.4). Catalysed by maleylpyruvate isomerase: HWN34_24800.
- 4-Hydroxybenzoate <=> Phenol. 4-Hydroxybenzoate <=> Phenol + CO2 (R01238, EC 4.1.1.61). Catalysed by flavin prenyltransferase: HWN34_18165.
- Formate <=> CO2. Formate + NAD+ <=> H+ + CO2 + NADH (R00519, EC 1.17.1.9). Catalysed by formate dehydrogenase: HWN34_22545.
- 4-Hydroxybenzoyl-CoA <=> Benzoyl-CoA. 4-Hydroxybenzoyl-CoA + Reduced ferredoxin <=> Benzoyl-CoA + Oxidized ferredoxin + H2O (R05316, EC 1.1.7.1). Catalysed by 4-hydroxybenzoyl-CoA reductase subunit beta: HWN34_02715.
- Formaldehyde <=> Formate. Formaldehyde + NAD+ + H2O <=> Formate + NADH + H+ (R00604, EC 1.2.1.46). Catalysed by glutathione-independent formaldehyde dehydrogenase: HWN34_05245, HWN34_12730.
- S-(Hydroxymethyl)glutathione <=> S-Formylglutathione. S-(Hydroxymethyl)glutathione + NAD+ <=> S-Formylglutathione + NADH + H+ (R06983, EC 1.1.1.284). Catalysed by S-(hydroxymethyl)glutathione dehydrogenase / alcohol dehydrogenase: HWN34_25850.
- D-Gluconic acid <=> 6-Phospho-D-gluconate. ATP + D-Gluconic acid <=> ADP + 6-Phospho-D-gluconate (R01737, EC 2.7.1.12). Catalysed by gluconokinase: HWN34_25990.
- L-Aspartate 4-semialdehyde <=> (2S,4S)-4-Hydroxy-2,3,4,5-tetrahydrodipicolinate. L-Aspartate 4-semialdehyde + Pyruvate <=> (2S,4S)-4-Hydroxy-2,3,4,5-tetrahydrodipicolinate + H2O (R10147, EC 4.3.3.7). Catalysed by 4-hydroxy-tetrahydrodipicolinate synthase: dapA (HWN34_06295), HWN34_28965.
- L-2,4-Diaminobutanoate <=> 1,3-Diaminopropane. L-2,4-Diaminobutanoate <=> 1,3-Diaminopropane + CO2 (R07650, EC 4.1.1.86). Catalysed by L-2,4-diaminobutyrate decarboxylase: HWN34_21175, HWN34_24575.
- Ectoine <=> 5-Hydroxyectoine. Ectoine + 2-Oxoglutarate + Oxygen <=> 5-Hydroxyectoine + Succinate + CO2 (R08050, EC 1.14.11.55). Catalysed by ectoine hydroxylase: thpD (HWN34_25040).
- 3-Hydroxypimeloyl-CoA <=> 3-Oxopimeloyl-CoA. 3-Hydroxypimeloyl-CoA + NAD+ <=> 3-Oxopimeloyl-CoA + NADH + H+ (R05305, EC 1.1.1.35). Catalysed by 3-hydroxyacyl-CoA dehydrogenase / enoyl-CoA hydratase / 3-hydroxybutyryl-CoA epimerase: HWN34_02445.
- 3-Oxopimeloyl-CoA <=> Glutaryl-CoA. 3-Oxopimeloyl-CoA + CoA <=> Glutaryl-CoA + Acetyl-CoA (R05586, EC 2.3.1.16). Catalysed by acetyl-CoA acyltransferase: HWN34_04515.
- Xanthine <=> Urate. Xanthine + NAD+ + H2O <=> Urate + NADH + H+ (R02103, EC 1.17.1.4). Catalysed by xanthine dehydrogenase YagR molybdenum-binding subunit: HWN34_00345, HWN34_03745; xanthine dehydrogenase YagS FAD-binding subunit: HWN34_00350, HWN34_03750; xanthine dehydrogenase YagT iron-sulfur-binding subunit: HWN34_00355, HWN34_03755.
- Urate <=> 5-Hydroxyisourate. Urate + Oxygen + H2O <=> 5-Hydroxyisourate + Hydrogen peroxide (R02106, EC 1.7.3.3). Catalysed by urate oxidase: pucL (HWN34_03870).
- 5-Hydroxyisourate <=> 5-Hydroxy-2-oxo-4-ureido-2,5-dihydro-1H-imidazole-5-carboxylate. 5-Hydroxyisourate + H2O <=> 5-Hydroxy-2-oxo-4-ureido-2,5-dihydro-1H-imidazole-5-carboxylate (R06601, EC 3.5.2.17). Catalysed by 5-hydroxyisourate hydrolase: uraH (HWN34_03875).
- 5-Hydroxy-2-oxo-4-ureido-2,5-dihydro-1H-imidazole-5-carboxylate <=> (S)-Allantoin. 5-Hydroxy-2-oxo-4-ureido-2,5-dihydro-1H-imidazole-5-carboxylate <=> (S)-Allantoin + CO2 (R06604, EC 4.1.1.97). Catalysed by 2-oxo-4-hydroxy-4-carboxy-5-ureidoimidazoline decarboxylase: uraD (HWN34_03880), HWN34_19920.
- (S)-Allantoin <=> Allantoate. (S)-Allantoin + H2O <=> Allantoate (R02425, EC 3.5.2.5). Catalysed by allantoinase: allB (HWN34_03725).
- Allantoate <=> (S)-Ureidoglycolate + Urea. Allantoate + H2O <=> (S)-Ureidoglycolate + Urea (R02422, EC 3.5.3.4). Catalysed by allantoicase: alc (HWN34_21710).
- Urea <=> HCO3- + Ammonia. Urea + 2 H2O <=> HCO3- + 2 Ammonia (R13420, EC 3.5.1.5). Catalysed by urease subunit alpha: HWN34_07185, HWN34_22520, HWN34_28100; urease subunit beta: ureB (HWN34_22525), HWN34_28095; urease subunit gamma: HWN34_22530, HWN34_28090; urease subunit gamma/beta: HWN34_07190.
- Ammonia <=> L-Glutamine. ATP + L-Glutamate + Ammonia <=> ADP + Orthophosphate + L-Glutamine (R00253, EC 6.3.1.2). Catalysed by glutamine synthetase: glnA (HWN34_23405), HWN34_23540, glnA (HWN34_23665), HWN34_26360.
- 1,3,7-Trimethyluric acid <=> 3,6,8-Trimethylallantoin. 1,3,7-Trimethyluric acid + Oxygen + 2 H2O <=> 3,6,8-Trimethylallantoin + CO2 + Hydrogen peroxide (R07981, EC 1.7.3.3). Catalysed by urate oxidase: pucL.
- Acrylic acid <=> Propenoyl-CoA. Acetyl-CoA + Acrylic acid <=> Acetate + Propenoyl-CoA (R05509, EC 2.8.3.12). Catalysed by glutaconate CoA-transferase, subunit A: HWN34_02045; glutaconate CoA-transferase, subunit B: HWN34_02050.
- Acrylic acid <=> Acrylamide. Acrylic acid + Ammonia <=> Acrylamide + H2O (R05551, EC 3.5.1.4). Catalysed by amidase: HWN34_04985, HWN34_10805, HWN34_27680.
- O-Succinyl-L-homoserine + Hydrogen sulfide <=> L-Homocysteine + Succinate (R01288, EC 2.5.1.48). Catalysed by cystathionine gamma-synthase: HWN34_20400.
- Thiosulfate <=> Sulfite. Thiosulfate + Cyanide ion <=> Sulfite + Thiocyanate (R01931, EC 2.8.1.1). Catalysed by thiosulfate/3-mercaptopyruvate sulfurtransferase: HWN34_05775, HWN34_17015.
- Parapyruvate <=> Pyruvate. Parapyruvate <=> 2 Pyruvate (R00008, EC 4.1.3.17). Catalysed by 4-hydroxy-4-methyl-2-oxoglutarate aldolase: HWN34_13780, ligK (HWN34_17300).
- D-Glucose 1-phosphate <=> UDP-glucose. UTP + D-Glucose 1-phosphate <=> Diphosphate + UDP-glucose (R00289, EC 2.7.7.9). Catalysed by UTP--glucose-1-phosphate uridylyltransferase: galU (HWN34_11345).
- UDP-glucose <=> UDP-glucuronate. UDP-glucose + H2O + 2 NAD+ <=> UDP-glucuronate + 2 NADH + 2 H+ (R00286, EC 1.1.1.22). Catalysed by UDPglucose 6-dehydrogenase: HWN34_10445.
- 4-Carboxy-4-hydroxy-2-oxoadipate <=> Pyruvate + Oxaloacetate. 4-Carboxy-4-hydroxy-2-oxoadipate <=> Oxaloacetate + Pyruvate (R00350, EC 4.1.3.17). Catalysed by 4-hydroxy-4-methyl-2-oxoglutarate aldolase: HWN34_13780, ligK.
- O-Phospho-L-serine <=> L-Serine. O-Phospho-L-serine + H2O <=> L-Serine + Orthophosphate (R00582, EC 3.1.3.3). Catalysed by phosphoserine phosphatase: serB (HWN34_25315).
- (R)-Lactate <=> Pyruvate. (R)-Lactate + NAD+ <=> Pyruvate + NADH + H+ (R00704, EC 1.1.1.28). Catalysed by D-lactate dehydrogenase: HWN34_24050.
- Ethanol <=> Acetaldehyde. Ethanol + NADP+ <=> Acetaldehyde + NADPH + H+ (R00746, EC 1.1.1.2). Catalysed by alcohol dehydrogenase (NADP+): HWN34_20385.
- Ethanol <=> Acetaldehyde. Ethanol + NAD+ <=> Acetaldehyde + NADH + H+ (R00754, EC 1.1.1.1). Catalysed by S-(hydroxymethyl)glutathione dehydrogenase / alcohol dehydrogenase: HWN34_25850; alcohol dehydrogenase, propanol-preferring: HWN34_15880, HWN34_21375, adhP (HWN34_28240), HWN34_28735.
- D-Fructose 1-phosphate <=> Glycerone phosphate. D-Fructose 1-phosphate <=> Glycerone phosphate + D-Glyceraldehyde (R02568, EC 4.1.2.13). Catalysed by fructose-bisphosphate aldolase, class II: HWN34_12695, fbaA.
- alpha-D-Glucose <=> beta-D-Glucose (R01602, EC 5.1.3.3). Catalysed by aldose 1-epimerase: HWN34_09065, HWN34_16340.
- beta-D-Glucose <=> beta-D-Glucose 6-phosphate. ATP + beta-D-Glucose <=> ADP + beta-D-Glucose 6-phosphate (R01600, EC 2.7.1.2). Catalysed by glucokinase: HWN34_01425, HWN34_03665, HWN34_12670, HWN34_24015, HWN34_28970.
- beta-D-Glucose <=> beta-D-Glucose 6-phosphate. Polyphosphate + beta-D-Glucose <=> Polyphosphate + beta-D-Glucose 6-phosphate (R02187, EC 2.7.1.63). Catalysed by polyphosphate glucokinase: HWN34_20950.
- alpha-D-Glucose <=> alpha-D-Glucose 6-phosphate. ATP + alpha-D-Glucose <=> ADP + alpha-D-Glucose 6-phosphate (R01786, EC 2.7.1.2). Catalysed by glucokinase: HWN34_01425, HWN34_03665, HWN34_12670, HWN34_24015, HWN34_28970.
- alpha-D-Glucose <=> alpha-D-Glucose 6-phosphate. Polyphosphate + alpha-D-Glucose <=> Polyphosphate + alpha-D-Glucose 6-phosphate (R02189, EC 2.7.1.63). Catalysed by polyphosphate glucokinase: HWN34_20950.
- D-Glucose 1-phosphate <=> alpha-D-Glucose 6-phosphate (R00959, EC 5.4.2.2). Catalysed by phosphoglucomutase: HWN34_28160.
- Butanoyl-CoA <=> Crotonoyl-CoA. Butanoyl-CoA + NADP+ <=> Crotonoyl-CoA + NADPH + H+ (R09738, EC 1.3.1.86). Catalysed by crotonyl-CoA reductase: ccrA (HWN34_03175).
- myo-Inositol <=> 2,4,6/3,5-Pentahydroxycyclohexanone. myo-Inositol + NAD+ <=> 2,4,6/3,5-Pentahydroxycyclohexanone + NADH + H+ (R01183, EC 1.1.1.18). Catalysed by myo-inositol 2-dehydrogenase / D-chiro-inositol 1-dehydrogenase: HWN34_03690.
- 2,4,6/3,5-Pentahydroxycyclohexanone <=> 3D-3,5/4-Trihydroxycyclohexane-1,2-dione. 2,4,6/3,5-Pentahydroxycyclohexanone <=> 3D-3,5/4-Trihydroxycyclohexane-1,2-dione + H2O (R02782, EC 4.2.1.44). Catalysed by inosose dehydratase: HWN34_21385.
- 3D-3,5/4-Trihydroxycyclohexane-1,2-dione <=> 5-Deoxy-D-glucuronate. 3D-3,5/4-Trihydroxycyclohexane-1,2-dione + H2O <=> 5-Deoxy-D-glucuronate (R08603, EC 3.7.1.22). Catalysed by 3D-(3,5/4)-trihydroxycyclohexane-1,2-dione acylhydrolase (decyclizing): iolD (HWN34_21405).
- 5-Deoxy-D-glucuronate <=> 2-Deoxy-5-keto-D-gluconic acid (R08503, EC 5.3.1.30). Catalysed by 5-deoxy-glucuronate isomerase: iolB (HWN34_21400).
- 2-Deoxy-5-keto-D-gluconic acid <=> 2-Deoxy-5-keto-D-gluconic acid 6-phosphate. 2-Deoxy-5-keto-D-gluconic acid + ATP <=> 2-Deoxy-5-keto-D-gluconic acid 6-phosphate + ADP (R05661, EC 2.7.1.92). Catalysed by 5-dehydro-2-deoxygluconokinase: iolC (HWN34_21390).
- Benzoyl phosphate <=> Benzoate. Benzoyl phosphate + H2O <=> Benzoate + Orthophosphate (R01421, EC 3.6.1.7). Catalysed by acylphosphatase: HWN34_06835.
- Cholesterol <=> Cholest-4-en-3-one. Cholesterol + Oxygen <=> Cholest-4-en-3-one + Hydrogen peroxide (R01459, EC 1.1.3.6). Catalysed by cholesterol oxidase: HWN34_19345.
- Pyridoxine <=> Pyridoxal. Pyridoxine + NADP+ <=> Pyridoxal + NADPH + H+ (R01708, EC 1.1.1.65). Catalysed by pyridoxine 4-dehydrogenase: HWN34_01020, HWN34_12570.
- Pyridoxamine <=> Pyridoxal. Pyridoxamine + H2O + Oxygen <=> Pyridoxal + Ammonia + Hydrogen peroxide (R01710, EC 1.4.3.5). Catalysed by pyridoxamine 5'-phosphate oxidase: HWN34_11790, pdxH (HWN34_11920).
- Pyridoxine <=> Pyridoxal. Pyridoxine + Oxygen <=> Pyridoxal + Hydrogen peroxide (R01711, EC 1.4.3.5). Catalysed by pyridoxamine 5'-phosphate oxidase: HWN34_11790, pdxH.
- L-Homoserine <=> O-Phospho-L-homoserine. ATP + L-Homoserine <=> ADP + O-Phospho-L-homoserine (R01771, EC 2.7.1.39). Catalysed by homoserine kinase: HWN34_08065.
- O-Phospho-L-homoserine <=> L-Threonine. O-Phospho-L-homoserine + H2O <=> L-Threonine + Orthophosphate (R01466, EC 4.2.3.1). Catalysed by threonine synthase: HWN34_07685, HWN34_08070, HWN34_12620.
- L-Threonine <=> Glycine. L-Threonine <=> Glycine + Acetaldehyde (R00751, EC 4.1.2.48). Catalysed by threonine aldolase: HWN34_01465.
- L-Homoserine <=> L-Aspartate 4-semialdehyde. L-Homoserine + NAD+ <=> L-Aspartate 4-semialdehyde + NADH + H+ (R01773, EC 1.1.1.3). Catalysed by homoserine dehydrogenase: HWN34_08075.
- L-Homoserine <=> L-Aspartate 4-semialdehyde. L-Homoserine + NADP+ <=> L-Aspartate 4-semialdehyde + NADPH + H+ (R01775, EC 1.1.1.3). Catalysed by homoserine dehydrogenase: HWN34_08075.
- L-Homoserine <=> O-Succinyl-L-homoserine. Succinyl-CoA + L-Homoserine <=> CoA + O-Succinyl-L-homoserine (R01777, EC 2.3.1.46). Catalysed by homoserine O-acetyltransferase/O-succinyltransferase: HWN34_05005.
- N-Succinyl-LL-2,6-diaminoheptanedioate <=> LL-2,6-Diaminoheptanedioate. N-Succinyl-LL-2,6-diaminoheptanedioate + H2O <=> Succinate + LL-2,6-Diaminoheptanedioate (R02734, EC 3.5.1.18). Catalysed by succinyl-diaminopimelate desuccinylase: HWN34_09025.
- LL-2,6-Diaminoheptanedioate <=> meso-2,6-Diaminoheptanedioate (R02735, EC 5.1.1.7). Catalysed by diaminopimelate epimerase: HWN34_06040.
- meso-2,6-Diaminoheptanedioate <=> L-Lysine. meso-2,6-Diaminoheptanedioate <=> L-Lysine + CO2 (R00451, EC 4.1.1.20). Catalysed by diaminopimelate decarboxylase: lysA (HWN34_08080), HWN34_10540.
- L-Fuculose 1-phosphate <=> (S)-Lactaldehyde + Glycerone phosphate. L-Fuculose 1-phosphate <=> Glycerone phosphate + (S)-Lactaldehyde (R02262, EC 4.1.2.17). Catalysed by L-fuculose-phosphate aldolase: HWN34_25125.
- D-Fructose <=> D-Fructose 1-phosphate. Protein N(pi)-phospho-L-histidine + D-Fructose <=> Protein histidine + D-Fructose 1-phosphate (R03232, EC 2.7.1.202). Catalysed by fructose PTS system EIIBC or EIIC component: HWN34_01205.
- 2-Carboxy-2,5-dihydro-5-oxofuran-2-acetate <=> 2-Oxo-2,3-dihydrofuran-5-acetate. 2-Carboxy-2,5-dihydro-5-oxofuran-2-acetate <=> 2-Oxo-2,3-dihydrofuran-5-acetate + CO2 (R03470, EC 4.1.1.44). Catalysed by 3-oxoadipate enol-lactonase / 4-carboxymuconolactone decarboxylase: HWN34_03440.
- D-Allose 6-phosphate <=> D-Allulose 6-phosphate (R09030, EC 5.3.1.6). Catalysed by ribose 5-phosphate isomerase B: HWN34_21780.
- 3-Hydroxy-3-(4-methylpent-3-en-1-yl)glutaryl-CoA <=> 7-Methyl-3-oxo-6-octenoyl-CoA. 3-Hydroxy-3-(4-methylpent-3-en-1-yl)glutaryl-CoA <=> 7-Methyl-3-oxo-6-octenoyl-CoA + Acetate (R08090, EC 4.1.3.4). Catalysed by hydroxymethylglutaryl-CoA lyase: HWN34_21250.
- 7-Methyl-3-oxo-6-octenoyl-CoA <=> 5-Methylhex-4-enoyl-CoA + Acetyl-CoA. 7-Methyl-3-oxo-6-octenoyl-CoA + CoA <=> 5-Methylhex-4-enoyl-CoA + Acetyl-CoA (R08091, EC 2.3.1.16). Catalysed by acetyl-CoA acyltransferase: HWN34_04515.
- (2E)-5-Methylhexa-2,4-dienoyl-CoA <=> 3-Hydroxy-5-methylhex-4-enoyl-CoA. (2E)-5-Methylhexa-2,4-dienoyl-CoA + H2O <=> 3-Hydroxy-5-methylhex-4-enoyl-CoA (R08093, EC 4.2.1.17). Catalysed by enoyl-CoA hydratase: HWN34_07585; 3-hydroxyacyl-CoA dehydrogenase / enoyl-CoA hydratase / 3-hydroxybutyryl-CoA epimerase: HWN34_02445.
- 3-Hydroxy-5-methylhex-4-enoyl-CoA <=> 5-Methyl-3-oxo-4-hexenoyl-CoA. 3-Hydroxy-5-methylhex-4-enoyl-CoA + NAD+ <=> 5-Methyl-3-oxo-4-hexenoyl-CoA + NADH + H+ (R08094, EC 1.1.1.35). Catalysed by 3-hydroxyacyl-CoA dehydrogenase / enoyl-CoA hydratase / 3-hydroxybutyryl-CoA epimerase: HWN34_02445.
- 5-Methyl-3-oxo-4-hexenoyl-CoA <=> 3-Methylcrotonyl-CoA. 5-Methyl-3-oxo-4-hexenoyl-CoA + CoA <=> 3-Methylcrotonyl-CoA + Acetyl-CoA (R08095, EC 2.3.1.16). Catalysed by acetyl-CoA acyltransferase: HWN34_04515.
- O-Phospho-L-serine <=> 3-Phosphonooxypyruvate. O-Phospho-L-serine + 2-Oxoglutarate <=> 3-Phosphonooxypyruvate + L-Glutamate (R04173, EC 2.6.1.52). Catalysed by phosphoserine aminotransferase: serC (HWN34_12035).
- 2,3,4,5-Tetrahydrodipicolinate <=> (2S,4S)-4-Hydroxy-2,3,4,5-tetrahydrodipicolinate. 2,3,4,5-Tetrahydrodipicolinate + NAD+ + H2O <=> (2S,4S)-4-Hydroxy-2,3,4,5-tetrahydrodipicolinate + NADH + H+ (R04198, EC 1.17.1.8). Catalysed by 4-hydroxy-tetrahydrodipicolinate reductase: HWN34_06320.
- 2,3,4,5-Tetrahydrodipicolinate <=> (2S,4S)-4-Hydroxy-2,3,4,5-tetrahydrodipicolinate. 2,3,4,5-Tetrahydrodipicolinate + NADP+ + H2O <=> (2S,4S)-4-Hydroxy-2,3,4,5-tetrahydrodipicolinate + NADPH + H+ (R04199, EC 1.17.1.8). Catalysed by 4-hydroxy-tetrahydrodipicolinate reductase: HWN34_06320.
- Protoanemonin <=> cis-Acetylacrylate. Protoanemonin + H2O <=> cis-Acetylacrylate (R05510, EC 3.1.1.45). Catalysed by carboxymethylenebutenolidase: HWN34_13020.
- 2-Pyrone-4,6-dicarboxylate <=> (1E)-4-Oxobut-1-ene-1,2,4-tricarboxylate. 2-Pyrone-4,6-dicarboxylate + H2O <=> (1E)-4-Oxobut-1-ene-1,2,4-tricarboxylate (R04277, EC 3.1.1.57). Catalysed by 2-pyrone-4,6-dicarboxylate lactonase: HWN34_17295.
- 2,3,4,5-Tetrahydrodipicolinate <=> N-Succinyl-2-L-amino-6-oxoheptanedioate. Succinyl-CoA + 2,3,4,5-Tetrahydrodipicolinate + H2O <=> CoA + N-Succinyl-2-L-amino-6-oxoheptanedioate (R04365, EC 2.3.1.117). Catalysed by 2,3,4,5-tetrahydropyridine-2,6-dicarboxylate N-succinyltransferase: dapD (HWN34_24965).
- N-Succinyl-LL-2,6-diaminoheptanedioate <=> N-Succinyl-2-L-amino-6-oxoheptanedioate. N-Succinyl-LL-2,6-diaminoheptanedioate + 2-Oxoglutarate <=> N-Succinyl-2-L-amino-6-oxoheptanedioate + L-Glutamate (R04475, EC 2.6.1.17). Catalysed by acetylornithine/N-succinyldiaminopimelate aminotransferase: HWN34_26605; N-succinyldiaminopimelate aminotransferase: HWN34_16320.
- 4-Carboxy-4-hydroxy-2-oxoadipate <=> (1E,3E)-4-Hydroxybuta-1,3-diene-1,2,4-tricarboxylate. 4-Carboxy-4-hydroxy-2-oxoadipate <=> (1E)-4-Oxobut-1-ene-1,2,4-tricarboxylate + H2O (R04478, EC 4.2.1.83). Catalysed by 4-oxalmesaconate hydratase: HWN34_17305.
- (1E,3E)-4-Hydroxybuta-1,3-diene-1,2,4-tricarboxylate <=> (1E)-4-Oxobut-1-ene-1,2,4-tricarboxylate. (1E)-4-Oxobut-1-ene-1,2,4-tricarboxylate <=> (1E,3E)-4-Hydroxybuta-1,3-diene-1,2,4-tricarboxylate (R07839, EC 5.3.2.8). Catalysed by 4-oxalomesaconate tautomerase: HWN34_17310.
- cis-4-Carboxymethylenebut-2-en-4-olide <=> 2-Maleylacetate. cis-4-Carboxymethylenebut-2-en-4-olide + H2O <=> 2-Maleylacetate (R03893, EC 3.1.1.45). Catalysed by carboxymethylenebutenolidase: HWN34_13020.
- Chloroacetaldehyde <=> Chloroacetic acid. Chloroacetaldehyde + NAD+ + H2O <=> Chloroacetic acid + NADH + H+ (R05286, EC 1.2.1.3). Catalysed by aldehyde dehydrogenase (NAD+): HWN34_17415, HWN34_20255.
- Chloroacetic acid <=> Glycolate. Chloroacetic acid + H2O <=> Glycolate + Hydrochloric acid (R05287, EC 3.8.1.2, 3.8.1.3). Catalysed by 2-haloacid dehalogenase: HWN34_17155; haloacetate dehalogenase: HWN34_16710.
- trans-3-Chloro-2-propene-1-ol <=> trans-3-Chloroallyl aldehyde. trans-3-Chloro-2-propene-1-ol + NAD+ <=> trans-3-Chloroallyl aldehyde + NADH + H+ (R05233, EC 1.1.1.1). Catalysed by S-(hydroxymethyl)glutathione dehydrogenase / alcohol dehydrogenase: HWN34_25850; alcohol dehydrogenase, propanol-preferring: HWN34_15880, HWN34_21375, adhP, HWN34_28735.
- trans-3-Chloroallyl aldehyde <=> trans-3-Chloroacrylic acid. trans-3-Chloroallyl aldehyde + H2O <=> trans-3-Chloroacrylic acid + 2 H+ (R05237, EC 1.2.1.3). Catalysed by aldehyde dehydrogenase (NAD+): HWN34_17415, HWN34_20255.
- cis-3-Chloro-2-propene-1-ol <=> cis-3-Chloroallyl aldehyde. cis-3-Chloro-2-propene-1-ol + NAD+ <=> cis-3-Chloroallyl aldehyde + NADH + H+ (R05234, EC 1.1.1.1). Catalysed by S-(hydroxymethyl)glutathione dehydrogenase / alcohol dehydrogenase: HWN34_25850; alcohol dehydrogenase, propanol-preferring: HWN34_15880, HWN34_21375, adhP, HWN34_28735.
- cis-3-Chloroallyl aldehyde <=> cis-3-Chloroacrylic acid. cis-3-Chloroallyl aldehyde + H2O <=> cis-3-Chloroacrylic acid + 2 H+ (R05238, EC 1.2.1.3). Catalysed by aldehyde dehydrogenase (NAD+): HWN34_17415, HWN34_20255.
- Benzoylacetyl-CoA <=> Benzoyl-CoA. Benzoylacetyl-CoA + CoA <=> Benzoyl-CoA + Acetyl-CoA (R05506, EC 2.3.1.16). Catalysed by acetyl-CoA acyltransferase: HWN34_04515.
- 3-(3-Hydroxyphenyl)propanoic acid <=> 3-(2,3-Dihydroxyphenyl)propanoate. 3-(3-Hydroxyphenyl)propanoic acid + Oxygen + NADH + H+ <=> 3-(2,3-Dihydroxyphenyl)propanoate + H2O + NAD+ (R06786, EC 1.14.13.127). Catalysed by 3-(3-hydroxy-phenyl)propionate hydroxylase: HWN34_06110, HWN34_22395.
- Phenylpropanoate <=> cis-3-(Carboxy-ethyl)-3,5-cyclo-hexadiene-1,2-diol. Phenylpropanoate + Oxygen + NADH + H+ <=> cis-3-(Carboxy-ethyl)-3,5-cyclo-hexadiene-1,2-diol + NAD+ (R06782, EC 1.14.12.19). Catalysed by 3-phenylpropionate/trans-cinnamate dioxygenase ferredoxin reductase component: HWN34_22625, HWN34_24110; 3-phenylpropionate/trans-cinnamate dioxygenase ferredoxin component: HWN34_24940.
- cis-2-Chloro-4-carboxymethylenebut-2-en-1,4-olide <=> 2-Chloromaleylacetate. cis-2-Chloro-4-carboxymethylenebut-2-en-1,4-olide + H2O <=> 2-Chloromaleylacetate (R05511, EC 3.1.1.45). Catalysed by carboxymethylenebutenolidase: HWN34_13020.
- trans-4-Carboxymethylenebut-2-en-4-olide <=> 2-Maleylacetate. trans-4-Carboxymethylenebut-2-en-4-olide + H2O <=> 2-Maleylacetate (R06838, EC 3.1.1.45). Catalysed by carboxymethylenebutenolidase: HWN34_13020.
- D-Mannonate <=> 2-Dehydro-3-deoxy-D-gluconate. D-Mannonate <=> 2-Dehydro-3-deoxy-D-gluconate + H2O (R05606, EC 4.2.1.8). Catalysed by mannonate dehydratase: HWN34_28800.
- 2,5-Dichloro-carboxymethylenebut-2-en-4-olide <=> 2,5-Dichloro-4-oxohex-2-enedioate. 2,5-Dichloro-carboxymethylenebut-2-en-4-olide + H2O <=> 2,5-Dichloro-4-oxohex-2-enedioate (R06835, EC 3.1.1.45). Catalysed by carboxymethylenebutenolidase: HWN34_13020.
- 1-Hydroxymethylnaphthalene <=> 1-Naphthaldehyde. 1-Hydroxymethylnaphthalene + NAD+ <=> 1-Naphthaldehyde + NADH + H+ (R06917, EC 1.1.1.1). Catalysed by S-(hydroxymethyl)glutathione dehydrogenase / alcohol dehydrogenase: HWN34_25850; alcohol dehydrogenase, propanol-preferring: HWN34_15880, HWN34_21375, adhP, HWN34_28735.
- (2-Naphthyl)methanol <=> 2-Naphthaldehyde. (2-Naphthyl)methanol + NAD+ <=> 2-Naphthaldehyde + NADH + H+ (R06927, EC 1.1.1.1). Catalysed by S-(hydroxymethyl)glutathione dehydrogenase / alcohol dehydrogenase: HWN34_25850; alcohol dehydrogenase, propanol-preferring: HWN34_15880, HWN34_21375, adhP, HWN34_28735.
- 2-Phenylacetamide <=> Phenylacetic acid. 2-Phenylacetamide + H2O <=> Phenylacetic acid + Ammonia (R02540, EC 3.5.1.4). Catalysed by amidase: HWN34_04985, HWN34_10805, HWN34_27680.
- Phenylacetonitrile <=> Phenylacetic acid. Phenylacetonitrile + 2 H2O <=> Phenylacetic acid + Ammonia (R07855, EC 3.5.5.1). Catalysed by nitrilase: HWN34_07540.
- Benzonitrile <=> Benzoate. Benzonitrile + 2 H2O <=> Benzoate + Ammonia (R05591, EC 3.5.5.1). Catalysed by nitrilase: HWN34_07540.
- Benzamide <=> Benzoate. Benzamide + H2O <=> Benzoate + Ammonia (R05590, EC 3.5.1.4). Catalysed by amidase: HWN34_04985, HWN34_10805, HWN34_27680.
- Trinitrotoluene <=> 4-Hydroxylamino-2,6-dinitrotoluene. Trinitrotoluene + 2 NADPH + 2 H+ <=> 4-Hydroxylamino-2,6-dinitrotoluene + 2 NADP+ + H2O (R08014, EC 1.-.-.-). Catalysed by N-ethylmaleimide reductase: HWN34_25035.
- Trinitrotoluene <=> 4-Hydroxylamino-2,6-dinitrotoluene. Trinitrotoluene + 2 NADH + 2 H+ <=> 4-Hydroxylamino-2,6-dinitrotoluene + 2 NAD+ + H2O (R08017, EC 1.-.-.-). Catalysed by N-ethylmaleimide reductase: HWN34_25035.
- Trinitrotoluene <=> 2-Hydroxylamino-4,6-dinitrotoluene. Trinitrotoluene + 2 NADH + 2 H+ <=> 2-Hydroxylamino-4,6-dinitrotoluene + 2 NAD+ + H2O (R08042, EC 1.-.-.-). Catalysed by N-ethylmaleimide reductase: HWN34_25035.
- 5-Fluoromuconolactone <=> 2-Maleylacetate. 5-Fluoromuconolactone + H2O <=> 2-Maleylacetate + Hydrofluoric acid (R08120, EC 3.1.1.45). Catalysed by carboxymethylenebutenolidase: HWN34_13020.
- 4-Fluoromuconolactone <=> 2-Maleylacetate. 4-Fluoromuconolactone + H2O <=> 2-Maleylacetate + Hydrofluoric acid (R08121, EC 3.1.1.45). Catalysed by carboxymethylenebutenolidase: HWN34_13020.
- 2,3,5-Trichlorodienelactone <=> 2,3,5-Trichloromaleylacetate. 2,3,5-Trichlorodienelactone + H2O <=> 2,3,5-Trichloromaleylacetate (R09136, EC 3.1.1.45). Catalysed by carboxymethylenebutenolidase: HWN34_13020.
- 3-Chloro-2-methyldienelactone <=> 3-Chloro-2-methylmaleylacetate. 3-Chloro-2-methyldienelactone + H2O <=> 3-Chloro-2-methylmaleylacetate (R09220, EC 3.1.1.45). Catalysed by carboxymethylenebutenolidase: HWN34_13020.
- 2-Chloro-5-methyl-cis-dienelactone <=> 2-Chloro-5-methylmaleylacetate. 2-Chloro-5-methyl-cis-dienelactone + H2O <=> 2-Chloro-5-methylmaleylacetate (R09222, EC 3.1.1.45). Catalysed by carboxymethylenebutenolidase: HWN34_13020.
- 1D-chiro-Inositol <=> 1-Keto-D-chiro-inositol. 1D-chiro-Inositol + NAD+ <=> 1-Keto-D-chiro-inositol + NADH + H+ (R09951, EC 1.1.1.369). Catalysed by myo-inositol 2-dehydrogenase / D-chiro-inositol 1-dehydrogenase: HWN34_03690.
- Methanesulfonic acid <=> Sulfite. Methanesulfonic acid + Reduced FMN + Oxygen <=> FMN + Sulfite + H2O + Formaldehyde (R10206, EC 1.14.14.34, 1.14.14.5). Catalysed by FMN reductase: ssuE (HWN34_00965), HWN34_18085, ssuE (HWN34_29310); alkanesulfonate monooxygenase: HWN34_00955, HWN34_01800.
- 3,24-Dioxocholest-4-en-26-oyl-CoA <=> 3-Oxochol-4-en-24-oyl-CoA. 3,24-Dioxocholest-4-en-26-oyl-CoA + CoA <=> 3-Oxochol-4-en-24-oyl-CoA + Propanoyl-CoA (R13467, EC 2.3.1.16). Catalysed by acetyl-CoA acyltransferase: HWN34_04515.
- 3,22-Dioxochol-4-en-24-oyl-CoA <=> 3-Oxopregnene-20-carboxyl-CoA. 3,22-Dioxochol-4-en-24-oyl-CoA + CoA <=> 3-Oxopregnene-20-carboxyl-CoA + Acetyl-CoA (R13471, EC 2.3.1.16). Catalysed by acetyl-CoA acyltransferase: HWN34_04515.
- (2E)-3-[(3aS,4S,5R,7aS)-5-Hydroxy-7a-methyl-1-oxooctahydro-1H-inden-4-yl]prop-2-enoyl-CoA <=> 3-[(3aS,4S,5R,7aS)-5-Hydroxy-7a-methyl-1-oxooctahydro-1H-inden-4-yl]-3-hydroxypropanoyl-CoA. (2E)-3-[(3aS,4S,5R,7aS)-5-Hydroxy-7a-methyl-1-oxooctahydro-1H-inden-4-yl]prop-2-enoyl-CoA + H2O <=> 3-[(3aS,4S,5R,7aS)-5-Hydroxy-7a-methyl-1-oxooctahydro-1H-inden-4-yl]-3-hydroxypropanoyl-CoA (R13477, EC 4.2.1.-). Catalysed by enoyl-CoA hydratase: HWN34_25860.
- 3-[(3aS,4S,5R,7aS)-5-Hydroxy-7a-methyl-1-oxooctahydro-1H-inden-4-yl]-3-oxopropanoyl-CoA <=> (3aS,4S,5R,7aS)-5-Hydroxy-7a-methyl-1-oxooctahydro-1H-indene-4-carboxyl-CoA + Acetyl-CoA. 3-[(3aS,4S,5R,7aS)-5-Hydroxy-7a-methyl-1-oxooctahydro-1H-inden-4-yl]-3-oxopropanoyl-CoA + CoA <=> (3aS,4S,5R,7aS)-5-Hydroxy-7a-methyl-1-oxooctahydro-1H-indene-4-carboxyl-CoA + Acetyl-CoA (R13479, EC 2.3.1.16). Catalysed by acetyl-CoA acyltransferase: HWN34_04515.
- 9-Carboxy-6-methyl-3,7-dioxononanoyl-CoA <=> 7-Carboxy-4-methyl-5-oxoheptanoyl-CoA. 9-Carboxy-6-methyl-3,7-dioxononanoyl-CoA + CoA <=> 7-Carboxy-4-methyl-5-oxoheptanoyl-CoA + Acetyl-CoA (R13483, EC 2.3.1.16). Catalysed by acetyl-CoA acyltransferase: HWN34_04515.

Other genes on the map
- HWN34_02460: CoA transferase [K01796; EC 5.1.99.4]

This pathway is Microbial metabolism in diverse environments - Streptomyces violascens.
KEGG pathway svio01120

Modules complete in this genome
- Ectoine biosynthesis, aspartate => ectoine (M00033)
- Pentose phosphate pathway (Pentose phosphate cycle) (M00004)
- Pentose phosphate pathway, oxidative phase, glucose-6P => ribulose-5P (M00006)
- Pentose phosphate pathway, non-oxidative phase, fructose-6P => ribose-5P (M00007)
- Assimilatory sulfate reduction, sulfate => H2S (M00176)
- Dissimilatory nitrate reduction, nitrate => ammonia (M00530)
- Phosphate acetyltransferase-acetate kinase pathway, acetyl-CoA => acetate (M00579)
- CAM (Crassulacean acid metabolism), dark (M00168)
